Sulfur relay system - Enterobacter ludwigii EN-119
KEGG pathway elg04122
Organism: Enterobacter ludwigii EN-119 (Prokaryotes > Bacteria > Enterobacteria > Enterobacter)
Projected from a reference pathway through KEGG orthologs, so not all of it need apply to this organism.
Class: Genetic Information Processing > Folding, sorting and degradation

Interactions and regulation (reference wiring, genes placed by orthology):
* BH714_12970 [iscS] activates BH714_12920 [TST].
* BH714_12970 [iscS] activates BH714_14075 [tusA].
* BH714_14075 [tusA] activates BH714_13480 [tusD].
* BH714_13480 [tusD] activates BH714_13475 [tusC] and BH714_03830 [tusE].
* BH714_03830 [tusE] activates BH714_04740 [mnmA] by binding.
* moaD binds BH714_03050 [moeB].
* moaD activates moaE.
* BH714_05210 [ynjE] is linked to BH714_12970 [iscS] (relation type not given).
* BH714_12970 [iscS] activates BH714_03050 [moeB].
* BH714_13470 [tusB] activates BH714_13475 [tusC].
* BH714_12970 [iscS] activates BH714_00780 [thiI].
* BH714_00780 [thiI] binds BH714_16265 [thiF].
* BH714_16260 [thiS] activates BH714_16265 [thiF].

Genes:
* BH714_12970: IscS subfamily cysteine desulfurase [K04487; EC 2.8.1.7]
* BH714_12920: 3-mercaptopyruvate sulfurtransferase [K01011; EC 2.8.1.1, 2.8.1.2]
* BH714_14075: sulfurtransferase TusA [K04085; EC 2.8.1.-]
* BH714_13470: sulfurtransferase TusB [K07237]
* BH714_13475: sulfurtransferase TusC [K07236]
* BH714_13480: sulfurtransferase TusD [K07235; EC 2.8.1.-]
* BH714_03830: sulfurtransferase TusE [K11179; EC 2.8.1.-]
* BH714_04740: tRNA 2-thiouridine(34) synthase MnmA [K00566; EC 2.8.1.13]
* moaE (BH714_02795): molybdenum cofactor biosynthesis protein MoaE [K03635; EC 2.8.1.12]
* moaA (BH714_02775): cyclic pyranopterin phosphate synthase [K03639; EC 4.1.99.22]
* moaD (BH714_02790): molybdopterin synthase sulfur carrier subunit [K03636]
* BH714_05210: thiosulfate sulfurtransferase [K21028; EC 2.8.1.11]
* BH714_03050: molybdopterin-synthase adenylyltransferase MoeB [K21029; EC 2.7.7.80]
* BH714_02785: molybdenum cofactor biosynthesis protein C [K03637; EC 4.6.1.17]
* BH714_18035: molybdopterin adenylyltransferase [K03831; EC 2.7.7.75]
* BH714_02780: molybdenum cofactor biosynthesis protein B [K03638; EC 2.7.7.75]
* BH714_00780: tRNA 4-thiouridine(8) synthase ThiI [K03151; EC 2.8.1.4]
* BH714_16260: sulfur carrier protein ThiS [K03154]
* BH714_16265: molybdopterin biosynthesis protein MoeB [K03148; EC 2.7.7.73]
